Methane metabolism in an organism or community that the file does not name
Subsystem of Psychrobacter_sp_S23_bc19_testmultiplegenomes (TheMEMOLab/SalmonMicrobialGenomeAtlas_SMGA), a genome-scale metabolic model of an organism or community that the file does not name. It holds 5 reactions and 6 genes.
The model file names no subsystems; reactions are grouped by the subsystem or pathway that their identifiers have in BiGG, VMH, KEGG or MetaCyc, so a group may be only a fragment of its pathway.

- H2O + D-Fructose 1,6-bisphosphate → Phosphate + D-Fructose 6-phosphate in the cytosol. D Fructose 1 6 bisphosphate 1 phosphohydrolase (EC 3.1.3.11), encoded by Psychrobacter_sp._S23_bc19__testmultiplegenomes.RAST.CDS.2183.
- D-Fructose 1,6-bisphosphate ⇌ Dihydroxyacetone phosphate + Glyceraldehyde 3-phosphate in the cytosol. D fructose 1 6 bisphosphate D glyceraldehyde 3 phosphate lyase glycerone phosphate forming (EC 4.1.2.13), encoded by Psychrobacter_sp._S23_bc19__testmultiplegenomes.RAST.CDS.1858 or Psychrobacter_sp._S23_bc19__testmultiplegenomes.RAST.CDS.2755.
- H2O + S-Formylglutathione ⇌ H+ + Reduced glutathione + Formate in the cytosol. S Formylglutathione hydrolase (EC 3.1.2.12), encoded by Psychrobacter_sp._S23_bc19__testmultiplegenomes.RAST.CDS.348 or Psychrobacter_sp._S23_bc19__testmultiplegenomes.RAST.CDS.1685.
- Reduced glutathione + Formaldehyde ⇌ Hydroxymethylglutathione in the cytosol. S hydroxymethylglutathione synthase (EC 4.4.1.22), encoded by unknown gene.
- NAD+ + Hydroxymethylglutathione ⇌ H+ + NADH + S-Formylglutathione in the cytosol. S hydroxymethylglutathione dehydrogenase (EC 1.-.-.-, 1.1.1.284), encoded by Psychrobacter_sp._S23_bc19__testmultiplegenomes.RAST.CDS.416.

Genes: Psychrobacter_sp._S23_bc19__testmultiplegenomes.RAST.CDS.348, Psychrobacter_sp._S23_bc19__testmultiplegenomes.RAST.CDS.1685, Psychrobacter_sp._S23_bc19__testmultiplegenomes.RAST.CDS.2183, Psychrobacter_sp._S23_bc19__testmultiplegenomes.RAST.CDS.1858, Psychrobacter_sp._S23_bc19__testmultiplegenomes.RAST.CDS.2755, Psychrobacter_sp._S23_bc19__testmultiplegenomes.RAST.CDS.416